A KEGG organism pathway
Organism: Corynebacterium sp. NML98-0116 (Prokaryotes > Bacteria > Actinomycetota > Corynebacterium)
The steps and any description are KEGG's general ones. This genome's genes are matched to them by orthology.
Only part of this genome's gene assignments is listed here.

Reaction sequence 1:
1. Starch => D-Glucose 1-phosphate. Starch + Orthophosphate <=> Amylose + D-Glucose 1-phosphate (R02111, EC 2.4.1.1). Catalysed by glycogen phosphorylase: BJP05_03820; 4-alpha-glucanotransferase: BJP05_02760; pullulanase: BJP05_02120.
2. D-Glucose 1-phosphate <=> D-Glucose 6-phosphate (R08639, EC 5.4.2.2). Catalysed by phosphoglucomutase: BJP05_02100.

Reaction sequence 2 (genes listed for only part of it):
1. D-Glucose 1-phosphate => ADP-glucose. ATP + D-Glucose 1-phosphate <=> Diphosphate + ADP-glucose (R00948, EC 2.7.7.27). Catalysed by glucose-1-phosphate adenylyltransferase: BJP05_06350.
2. ADP-glucose => Amylose. Reaction R02421.
3. Amylose <=> Starch (R02110, EC 2.4.1.18). Catalysed by 1,4-alpha-glucan branching enzyme: BJP05_05945.
4. Starch => Maltodextrin. Starch + n H2O <=> (n+1) Maltodextrin (R11261, EC 3.2.1.68). Catalysed by isoamylase: BJP05_03735.
5. Maltodextrin <=> 1-alpha-D-[(1->4)-alpha-D-Glucosyl](n-1)-alpha-D-glucopyranoside (R01824, EC 5.4.99.15). Catalysed by (1->4)-alpha-D-glucan 1-alpha-D-glucosylmutase: BJP05_03720.
6. 1-alpha-D-[(1->4)-alpha-D-Glucosyl](n-1)-alpha-D-glucopyranoside => alpha,alpha-Trehalose. 1-alpha-D-[(1->4)-alpha-D-Glucosyl](n-1)-alpha-D-glucopyranoside + H2O <=> alpha,alpha-Trehalose + Maltodextrin (R11256, EC 3.2.1.141). Catalysed by maltooligosyltrehalose trehalohydrolase: BJP05_03695.

Further reactions:
  D-Glucose 1-phosphate => UDP-glucose. UTP + D-Glucose 1-phosphate <=> Diphosphate + UDP-glucose (R00289, EC 2.7.7.9). Catalysed by UTP--glucose-1-phosphate uridylyltransferase: BJP05_07165.
  D-Glucose => D-Glucose 6-phosphate. ATP + D-Glucose <=> ADP + D-Glucose 6-phosphate (R00299, EC 2.7.1.2). Catalysed by glucokinase: BJP05_03465.
  D-Glucose 6-phosphate <=> D-Fructose 6-phosphate (R00771, EC 5.3.1.9). Catalysed by glucose-6-phosphate isomerase: BJP05_07270.
  UDP-glucose + D-Glucose 6-phosphate => alpha,alpha'-Trehalose 6-phosphate. UDP-glucose + alpha-D-Glucose 6-phosphate <=> UDP + alpha,alpha'-Trehalose 6-phosphate (R02737, EC 2.4.1.15). Catalysed by trehalose 6-phosphate synthase: BJP05_01835.
  alpha,alpha'-Trehalose 6-phosphate => alpha,alpha-Trehalose. alpha,alpha'-Trehalose 6-phosphate + H2O <=> alpha,alpha-Trehalose + Orthophosphate (R02778, EC 3.1.3.12). Catalysed by trehalose 6-phosphate phosphatase: BJP05_01825.
  D-Glucose 1-phosphate + ADP-glucose => alpha-Maltose 1-phosphate. ADP-glucose + D-Glucose 1-phosphate <=> ADP + alpha-Maltose 1-phosphate (R11530, EC 2.4.1.342). Catalysed by alpha-maltose-1-phosphate synthase: BJP05_06355.
  alpha-Maltose 1-phosphate => Amylose. alpha-Maltose 1-phosphate + Amylose(n) <=> Orthophosphate + Amylose(n+2) (R09994, EC 2.4.99.16). Catalysed by starch synthase (maltosyl-transferring): BJP05_05940.
  Starch <=> Dextrin + Maltose (R02112, EC 3.2.1.1). Catalysed by maltose alpha-D-glucosyltransferase / alpha-amylase: BJP05_02720.
  Maltose <=> alpha,alpha-Trehalose (R01557, EC 5.4.99.16). Catalysed by maltose alpha-D-glucosyltransferase / alpha-amylase: BJP05_02720.
  Maltose => D-Glucose + Amylose. Amylose + n D-Glucose <=> n Maltose (R05196, EC 2.4.1.25). Catalysed by 4-alpha-glucanotransferase: BJP05_02760.
  Maltodextrin => Maltose. Maltodextrin + H2O <=> Maltose (R11262, EC 3.2.1.1). Catalysed by maltose alpha-D-glucosyltransferase / alpha-amylase: BJP05_02720.
  Sucrose => D-Glucose + D-Fructose. Sucrose + H2O <=> D-Fructose + D-Glucose (R00801, EC 3.2.1.26). Catalysed by beta-fructofuranosidase: BJP05_03075, BJP05_06360, BJP05_08845.
  D-Fructose => D-Fructose 6-phosphate. ATP + D-Fructose <=> ADP + D-Fructose 6-phosphate (R00760, EC 2.7.1.4). Catalysed by fructokinase: BJP05_08850.
  Sucrose => Sucrose 6-phosphate. Sucrose + Protein N(pi)-phospho-L-histidine <=> Sucrose 6-phosphate + Protein histidine (R00811, EC 2.7.1.211). Catalysed by sucrose PTS system EIIBCA or EIIBC component: BJP05_08840.
  Sucrose 6-phosphate => D-Fructose + D-Glucose 6-phosphate. Sucrose 6-phosphate + H2O <=> D-Fructose + D-Glucose 6-phosphate (R03921, EC 3.2.1.26). Catalysed by beta-fructofuranosidase: BJP05_03075, BJP05_06360, BJP05_08845.

Name of this pathway: Starch and sucrose metabolism - Corynebacterium sp. NML98-0116
KEGG pathway corn00500
Class: Metabolism > Carbohydrate metabolism

Modules complete in this genome:
  Glycogen degradation, glycogen => glucose-6P (M00855)
